Lysine degradation in Pseudomonas fluorescens
Subsystem of Pseudomonas_fluorescens_SBW25_SEED_model (auz107/DS_Lab), a genome-scale metabolic model of Pseudomonas fluorescens. It holds 10 reactions and 18 genes.
The model file names no subsystems; reactions are grouped by the subsystem or pathway that their identifiers have in BiGG, VMH, KEGG or MetaCyc, so a group may be only a fragment of its pathway.

1. Butanoyl-CoA:(acceptor) 2,3-oxidoreductase, EC 1.3.99.2
   NADH + H+ + Crotonyl-CoA → NAD + Butyryl-CoA  (cytosol_0)
   Genes: kb|g.392.peg.3117 or kb|g.392.peg.2929 or kb|g.392.peg.1602 or kb|g.392.peg.2073 or kb|g.392.peg.4046 or kb|g.392.peg.670 or kb|g.392.peg.2637

2. L-Lysine:oxygen 2-oxidoreductase (decarboxylating), EC 1.13.12.2
   L-Lysine + O2 → H2O + CO2 + 5-Aminopentanamide  (cytosol_0)
   Genes: kb|g.392.peg.5646 or kb|g.392.peg.5323

3. 5-Aminopentanamide amidohydrolase, EC 3.5.1.30
   H2O + 5-Aminopentanamide → NH3 + 5-Aminopentanoate  (cytosol_0)
   Genes: kb|g.392.peg.5701 or kb|g.392.peg.5605

4. L-Pipecolate:NAD+ 2-oxidoreductase, EC 1.5.1.21
   NAD + L-Pipecolate ⇌ NADH + delta1-Piperideine-2-carboxylate + H+  (cytosol_0)
   Genes: kb|g.392.peg.2807

5. L-Pipecolate:NADP+ 2-oxidoreductase, EC 1.5.1.21
   NADP + L-Pipecolate ⇌ delta1-Piperideine-2-carboxylate + NADPH + H+  (cytosol_0)
   Genes: kb|g.392.peg.2807

6. glutarate-semialdehyde:NAD+ oxidoreductase, EC 1.2.1.20
   NAD + 5-Oxopentanoate + H2O → NADH + 2 H+ + Glutarate  (cytosol_0)
   Genes: kb|g.392.peg.3703 or kb|g.392.peg.3531

7. L-Lysine carboxy-lyase, EC 4.1.1.18
   H+ + L-Lysine → Cadaverine + CO2  (cytosol_0)
   Genes: kb|g.392.peg.56 or kb|g.392.peg.2912

8. L-Pipecolate:oxygen 1,6-oxidoreductase, EC 1.5.3.7
   L-Pipecolate + O2 → H2O2 + delta1-Piperideine-6-L-carboxylate  (cytosol_0)
   Genes: kb|g.392.peg.6044

9. L-Pipecolate:(acceptor) 1,6-oxidoreductase, EC 1.5.99.3
   FAD + L-Pipecolate ⇌ FADH2 + delta1-Piperideine-6-L-carboxylate  (cytosol_0)
   Genes: kb|g.392.peg.6254

10. 6-Amino-2-oxohexanoate cyclation
   2-Oxo-6-aminocaproate → delta1-Piperideine-2-carboxylate + H2O + H+  (cytosol_0)
   Genes: unknown gene

Genes: kb|g.392.peg.3117, kb|g.392.peg.2929, kb|g.392.peg.1602, kb|g.392.peg.2073, kb|g.392.peg.4046, kb|g.392.peg.670, kb|g.392.peg.2637, kb|g.392.peg.5646, kb|g.392.peg.5323, kb|g.392.peg.2807, kb|g.392.peg.3703, kb|g.392.peg.3531, kb|g.392.peg.56, kb|g.392.peg.2912, kb|g.392.peg.5701, kb|g.392.peg.5605, kb|g.392.peg.6044, kb|g.392.peg.6254